One subsystem of SRR9221975.asm1 (Gibbons-Lab/2021_microbiome_course_data), a genome-scale metabolic model of an organism or community that the file does not name: 35 reactions and 29 genes.
The model file names no subsystems; reactions are grouped by the subsystem or pathway that their identifiers have in BiGG, VMH, KEGG or MetaCyc, so a group may be only a fragment of its pathway.

reaction | equation | compartment | EC | gene rule | PMID
3-hydroxyacyl-[acyl-carrier-protein] dehydratase (n-C8:0) | (R)-3-Hydroxyoctanoyl-[acyl-carrier protein] -> H2O + Trans-Oct-2-enoyl-[acyl-carrier protein] | cytosol | 2.3.1.-, 2.3.1.85, 2.3.1.86, 4.2.1.58, 4.2.1.59, 4.2.1.61 | k79_132_117 | -
Enoyl-[acyl-carrier-protein] reductase (NADH) (n-C8:0) | H+ + Nicotinamide adenine dinucleotide - reduced + Trans-Oct-2-enoyl-[acyl-carrier protein] -> Nicotinamide adenine dinucleotide + Octanoyl-ACP (n-C8:0ACP) | cytosol | 2.3.1.- | k79_132_113 | -
Fatty-acyl-ACP hydrolase | H2O + Octanoyl-ACP (n-C8:0ACP) -> Acyl carrier protein + H+ + Octanoate (n-C8:0) | cytosol | 3.1.2.21 | - | -
Acyl-[acyl-carrier-protein] synthetase  (n-C14:1) | Acyl carrier protein + ATP + Tetradecenoate (n-C14:1) -> AMP + Diphosphate + Cis-tetradec-7-enoyl-[acyl-carrier protein] (n-C14:1) | cytosol | 6.2.1.20 | k79_132_11 | -
Acyl-[acyl-carrier-protein] synthetase  (n-C16:1) | Acyl carrier protein + ATP + Hexadecenoate (n-C16:1) -> AMP + Cis-hexadec-9-enoyl-[acyl-carrier protein] (n-C16:1) + Diphosphate | cytosol | - | k79_132_11 | -
Acyl-[acyl-carrier-protein] synthetase  (n-C12:0) | Acyl carrier protein + ATP + Dodecanoate (n-C12:0) -> AMP + Dodecanoyl-ACP (n-C12:0ACP) + Diphosphate | cytosol | 6.2.1. | k79_132_11 | -
Acyl-[acyl-carrier-protein] synthetase  (n-C8:0) | Acyl carrier protein + ATP + Octanoate (n-C8:0) -> AMP + Octanoyl-ACP (n-C8:0ACP) + Diphosphate | cytosol | 6.2.1. | k79_132_11 | -
D-alanine-D-alanine ligase (reversible) | 2 D-Alanine + ATP <-> ADP + D-Alanyl-D-alanine + H+ + Phosphate | cytosol | 6.3.2.4 | k79_129_82 or k79_155_9 | -
UDP-N-acetylmuramoyl-L-alanyl-D-glutamyl-meso-2,6-diaminopimeloyl-D-alanyl-D-alanine synthetase | D-Alanyl-D-alanine + ATP + UDP-N-acetylmuramoyl-L-alanyl-D-gamma-glutamyl-meso-2,6-diaminopimelate -> ADP + H+ + Phosphate + UDP-N-acetylmuramoyl-L-alanyl-D-glutamyl-meso-2,6-diaminopimeloyl-D-alanyl-D-alanine | cytosol | 6.3.2.10 | k79_129_80 or k79_152_68 or k79_53_22 | -
Phospho-N-acetylmuramoyl-pentapeptide-transferase (meso-2,6-diaminopimelate) | Undecaprenyl phosphate + UDP-N-acetylmuramoyl-L-alanyl-D-glutamyl-meso-2,6-diaminopimeloyl-D-alanyl-D-alanine -> Undecaprenyl-diphospho-N-acetylmuramoyl-L-alanyl-D-glutamyl-meso-2,6-diaminopimeloyl-D-alanyl-D-alanine + UMP | cytosol | 2.7.8.13 | k79_63_68 | -
UDP-N-acetylglucosamine-N-acetylmuramyl-(pentapeptide)pyrophosphoryl-undecaprenol N-acetylglucosamine transferase | UDP-N-acetyl-D-glucosamine + Undecaprenyl-diphospho-N-acetylmuramoyl-L-alanyl-D-glutamyl-meso-2,6-diaminopimeloyl-D-alanyl-D-alanine -> H+ + Undecaprenyl-diphospho-N-acetylmuramoyl-(N-acetylglucosamine)-L-ala-D-glu-meso-2,6-diaminopimeloyl-D-ala-D-ala + UDP | cytosol | 2.4.1.227 | k79_63_71 or k79_78_16 | -
Fatty-acid-CoA thioesterase (dodecanoate) | Dodecanoyl-CoA (n-C12:0CoA) + H2O -> Coenzyme A + Dodecanoate (n-C12:0) + H+ | cytosol | 3.1.2.2 | - | -
Fatty-acid-CoA thioesterase (tetradecanoate) | H2O + Tetradecanoyl-CoA (n-C14:0CoA) -> Coenzyme A + H+ + Tetradecanoate (n-C14:0) | cytosol | 3.1.2.2 | - | -
Fatty-acid-CoA thioesterase (hexadecanoate) | H2O + Palmitoyl-CoA (n-C16:0CoA) -> Coenzyme A + H+ + Hexadecanoate (n-C16:0) | cytosol | 3.1.2.2, 3.1.2.22 | - | -
Fatty-acid-CoA thioesterase (octadecenoate) | H2O + Octadecenoyl-CoA (n-C18:1CoA) -> Coenzyme A + H+ + Octadecenoate (n-C18:1) | cytosol | - | - | -
Fatty-acid-CoA thioesterase (octanoate) | H2O + Octanoyl-CoA (n-C8:0CoA) -> Coenzyme A + H+ + Octanoate (n-C8:0) | cytosol | - | - | -
Fatty-acid-CoA ligase (tetradecenoate transport via vectoral Co-A coupling) | ATP [cytosol] + Coenzyme A [cytosol] + H+ [periplasm] + Tetradecenoate (n-C14:1) [periplasm] -> AMP [cytosol] + H+ [cytosol] + Diphosphate [cytosol] + Tetradecenoyl-CoA (n-C14:1CoA) [cytosol] | several | - | - | -
Fatty-acid-CoA thioesterase (tetradecenoate) | H2O + Tetradecenoyl-CoA (n-C14:1CoA) -> Coenzyme A + H+ + Tetradecenoate (n-C14:1) | cytosol | - | - | -
Fatty-acid-CoA ligase (hexadecenoate transport via vectoral Co-A coupling) | ATP [cytosol] + Coenzyme A [cytosol] + H+ [periplasm] + Hexadecenoate (n-C16:1) [periplasm] -> AMP [cytosol] + H+ [cytosol] + Hexadecenoyl-CoA (n-C16:1CoA) [cytosol] + Diphosphate [cytosol] | several | - | - | -
Fatty-acid-CoA thioesterase (hexadecenoate) | H2O + Hexadecenoyl-CoA (n-C16:1CoA) -> Coenzyme A + H+ + Hexadecenoate (n-C16:1) | cytosol | - | - | -
Glucosamine-1-phosphate N-acetyltransferase | Acetyl-CoA + D-Glucosamine 1-phosphate -> N-Acetyl-D-glucosamine 1-phosphate + Coenzyme A + H+ | cytosol | 2.3.1.157, 2.3.1.4 | k79_52_73 | -
UDP-N-acetylglucosamine diphosphorylase | N-Acetyl-D-glucosamine 1-phosphate + H+ + UTP -> Diphosphate + UDP-N-acetyl-D-glucosamine | cytosol | 2.7.7.23 | k79_52_73 | -
UDP-N-acetylglucosamine 1-carboxyvinyltransferase | Phosphoenolpyruvate + UDP-N-acetyl-D-glucosamine -> Phosphate + UDP-N-acetyl-3-O-(1-carboxyvinyl)-D-glucosamine | cytosol | 2.5.1.7 | k79_99_16 | -
UDP-N-acetylenolpyruvoylglucosamine reductase | H+ + Nicotinamide adenine dinucleotide phosphate - reduced + UDP-N-acetyl-3-O-(1-carboxyvinyl)-D-glucosamine -> Nicotinamide adenine dinucleotide phosphate + UDP-N-acetylmuramate | cytosol | 1.3.1.98 | k79_63_72 | -
UDP-N-acetylmuramoyl-L-alanine synthetase | L-Alanine + ATP + UDP-N-acetylmuramate -> ADP + H+ + Phosphate + UDP-N-acetylmuramoyl-L-alanine | cytosol | 6.3.2.8 | k79_5_73 | -
UDP-N-acetylmuramoyl-L-alanyl-D-glutamate synthetase | ATP + D-Glutamate + UDP-N-acetylmuramoyl-L-alanine -> ADP + H+ + Phosphate + UDP-N-acetylmuramoyl-L-alanyl-D-glutamate | cytosol | 6.3.2.9 | k79_63_69 | -
UDP-N-acetylmuramoyl-L-alanyl-D-glutamyl-meso-2,6-diaminopimelate synthetase | Meso-2,6-Diaminoheptanedioate + ATP + UDP-N-acetylmuramoyl-L-alanyl-D-glutamate -> ADP + H+ + Phosphate + UDP-N-acetylmuramoyl-L-alanyl-D-gamma-glutamyl-meso-2,6-diaminopimelate | cytosol | 6.3.2.13 | k79_135_1 | -
UTP-glucose-1-phosphate uridylyltransferase (irreversible) | D-Glucose 1-phosphate + H+ + UTP -> Diphosphate + UDPglucose | cytosol | 2.7.7.64, 2.7.7.9 | k79_125_3 or k79_138_23 or k79_98_79 or (k79_138_23 and k79_98_79) | -
Glutamine-fructose-6-phosphate transaminase | D-Fructose 6-phosphate + L-Glutamine -> D-Glucosamine 6-phosphate + L-Glutamate | cytosol | 2.6.1.16 | k79_129_67 or k79_52_84 | -
Phosphoglucosamine mutase | D-Glucosamine 1-phosphate <-> D-Glucosamine 6-phosphate | cytosol | 5.4.2.10 | k79_129_66 or k79_88_11 | -
Glutamate racemase | D-Glutamate <-> L-Glutamate | cytosol | 5.1.1.3 | k79_155_29 | -
Mannose-1-phosphate guanylyltransferase (GDP) | GDP + H+ + D-Mannose 1-phosphate -> GDP-D-mannose + Phosphate | cytosol | 2.7.7.22 | k79_125_9 or k79_33_40 | -
GDP-mannose mannosyl hydrolase | GDP-D-mannose + H2O -> GDP + H+ + D-Mannose | cytosol | - | - | -
Undecaprenyl-diphosphatase | H2O + Undecaprenyl diphosphate -> H+ + Phosphate + Undecaprenyl phosphate | cytosol | - | k79_17_64 or k79_52_8 | -
Undecaprenyl-diphosphatase (periplasm) | H2O + Undecaprenyl diphosphate -> H+ + Phosphate + Undecaprenyl phosphate | extracellular space | - | k79_52_8 | -

Genes: k79_132_117, k79_132_11, k79_129_82, k79_155_9, k79_132_113, k79_52_73, k79_125_3, k79_138_23, k79_98_79, k79_129_67, k79_52_84, k79_155_29, k79_125_9, k79_33_40, k79_63_68, k79_129_66, k79_88_11, k79_135_1, k79_99_16, k79_63_71, k79_78_16, k79_63_69, k79_5_73, k79_63_72, k79_17_64, k79_52_8, k79_129_80, k79_152_68, k79_53_22

Subsystem: Cell Envelope Biosynthesis